Fatty acid elongation in Klebsiella oxytoca
Subsystem of 571.706 (emmamglass/ProbioticsAndWomensHealth), a genome-scale metabolic model of Klebsiella oxytoca. It holds 25 reactions and 10 genes.
The model file names no subsystems; reactions are grouped by the subsystem or pathway that their identifiers have in BiGG, VMH, KEGG or MetaCyc, so a group may be only a fragment of its pathway.
The model names genes by KEGG entries, such as dex:HWD60_13890. These are probably homologs, not this organism's own genes.

1. Enoyl-Coa Hydratase (C10:0) (rxn34730_c), EC 4.2.1.17, 4.2.1.74
   (S)-Hydroxydecanoyl-CoA <-> H2O + (2E)-Decenoyl-CoA  (cytosol)
   Genes: dex:HWD60_13890 or kok:KONIH1_01305 or kok:KONIH1_20865 or kll:BJF97_13660

2. Trans-Dec-2-Enoyl-Coa Reductase (rxn32093_c), EC 1.3.1.38, 1.3.1.8
   NADPH + H+ + (2E)-Decenoyl-CoA <-> NADP + Decanoyl-CoA  (cytosol)
   Genes: lab:LA76x_3791

3. 3-ketoacyl-CoA thiolase (rxn19982_c), EC 2.3.1.16
   3-Oxododecanoyl-CoA + CoA <-> Acetyl-CoA + Decanoyl-CoA  (cytosol)
   Genes: koc:AB185_15455 or kox:KOX_07830 or koc:AB185_20100

4. Acetyl-Coa C-Acyltransferase, Putative / 3-Ketoacyl-Coa Thiolase, Putative (rxn19980_c), EC 2.3.1.16, 2.3.1.9
   Acetyl-CoA + Butyryl-CoA <-> 3-Oxohexanoyl-CoA + CoA  (cytosol)
   Genes: koc:AB185_15455 or kox:KOX_07830 or koc:AB185_20100 or koe:A225_4874 or koc:AB185_12150

5. 3-Hydroxyacyl-Coa Dehydrogenase (C6:0) (rxn34734_c), EC 1.1.1.211, 1.1.1.35
   NADH + H+ + 3-Oxohexanoyl-CoA <-> NAD + (S)-Hydroxyhexanoyl-CoA  (cytosol)
   Genes: kok:KONIH1_01305 or kok:KONIH1_20865

6. Enoyl-Coa Hydratase (C6:0) (rxn34728_c), EC 4.2.1.-, 4.2.1.17, 4.2.1.74
   (S)-Hydroxyhexanoyl-CoA <-> H2O + (2E)-Hexenoyl-CoA  (cytosol)
   Genes: dex:HWD60_13890 or kok:KONIH1_01305 or kok:KONIH1_20865 or kll:BJF97_13660

7. Trans-Hex-2-Enoyl-Coa Reductase (rxn32210_c), EC 1.3.1.38, 1.3.1.8
   NADPH + H+ + (2E)-Hexenoyl-CoA <-> NADP + Hexanoyl-CoA  (cytosol)
   Genes: lab:LA76x_3791

8. Acetyl-Coa C-Acyltransferase, Putative / 3-Ketoacyl-Coa Thiolase, Putative (rxn19989_c), EC 2.3.1.16
   Acetyl-CoA + Hexanoyl-CoA <-> 3-Oxooctanoyl-CoA + CoA  (cytosol)
   Genes: koc:AB185_15455 or kox:KOX_07830 or koc:AB185_20100

9. 3-Hydroxyacyl-Coa Dehydrogenase (C8:0) (rxn34735_c), EC 1.1.1.211, 1.1.1.35
   NADH + H+ + 3-Oxooctanoyl-CoA <-> NAD + (S)-Hydroxyoctanoyl-CoA  (cytosol)
   Genes: kok:KONIH1_01305 or kok:KONIH1_20865

10. Enoyl-Coa Hydratase (C8:0) (rxn34729_c), EC 4.2.1.17, 4.2.1.74
   (S)-Hydroxyoctanoyl-CoA <-> H2O + (2E)-Octenoyl-CoA  (cytosol)
   Genes: dex:HWD60_13890 or kok:KONIH1_01305 or kok:KONIH1_20865 or kll:BJF97_13660

11. Trans-Oct-2-Enoyl-Coa Reductase (rxn33327_c), EC 1.3.1.38, 1.3.1.8
   NADPH + H+ + (2E)-Octenoyl-CoA <-> NADP + Octanoyl-CoA  (cytosol)
   Genes: lab:LA76x_3791

12. 3-ketoacyl-CoA thiolase (rxn19988_c), EC 2.3.1.16
   3-Oxodecanoyl-CoA + CoA <-> Acetyl-CoA + Octanoyl-CoA  (cytosol)
   Genes: koc:AB185_15455 or kox:KOX_07830 or koc:AB185_20100

13. 3-ketoacyl-CoA thiolase (rxn19979_c), EC 2.3.1.155, 2.3.1.16
   3-Oxopalmitoyl-CoA + CoA <-> Acetyl-CoA + Myristoyl-CoA  (cytosol)
   Genes: koc:AB185_15455 or kox:KOX_07830 or koc:AB185_20100

14. 3-ketoacyl-CoA thiolase (rxn19986_c), EC 2.3.1.16
   3-Oxotetradecanoyl-CoA + CoA <-> Acetyl-CoA + Lauroyl-CoA  (cytosol)
   Genes: koc:AB185_15455 or kox:KOX_07830 or koc:AB185_20100

15. NADPH-dependent trans-2-enoyl-CoA reductase (rxn38811_c), EC 1.3.1.38, 1.3.1.8
   NADP + Lauroyl-CoA <-> NADPH + H+ + (2E)-Dodecenoyl-CoA  (cytosol)
   Genes: lab:LA76x_3791

16. Enoyl-Coa Hydratase (C12:0) (rxn34731_c), EC 4.2.1.17, 4.2.1.74
   (S)-3-Hydroxydodecanoyl-CoA <-> H2O + (2E)-Dodecenoyl-CoA  (cytosol)
   Genes: dex:HWD60_13890 or kok:KONIH1_01305 or kok:KONIH1_20865 or kll:BJF97_13660

17. Trans-Tetradec-2-Enoyl-Coa Reductase (rxn32850_c), EC 1.3.1.38, 1.3.1.8
   NADPH + H+ + (2E)-Tetradecenoyl-CoA <-> NADP + Myristoyl-CoA  (cytosol)
   Genes: lab:LA76x_3791

18. (3S)-3-Hydroxyacyl-CoA hydro-lyase (rxn06216_c), EC 4.2.1.-, 4.2.1.134, 4.2.1.17
   (S)-3-Hydroxyacyl-CoA <-> trans-2-Enoyl-CoA + H2O  (cytosol)
   Genes: dex:HWD60_13890

19. 3-Hydroxyacyl-Coa Dehydrogenase (C12:0) (rxn34737_c), EC 1.1.1.211, 1.1.1.35
   NADH + H+ + 3-Oxododecanoyl-CoA <-> NAD + (S)-3-Hydroxydodecanoyl-CoA  (cytosol)
   Genes: kok:KONIH1_01305 or kok:KONIH1_20865

20. 3-Hydroxyacyl-Coa Dehydrogenase (C14:0) (rxn34738_c), EC 1.1.1.211, 1.1.1.35
   NADH + H+ + 3-Oxotetradecanoyl-CoA <-> NAD + (S)-3-Hydroxytetradecanoyl-CoA  (cytosol)
   Genes: kok:KONIH1_01305 or kok:KONIH1_20865

21. Enoyl-Coa Hydratase (C14:0) (rxn34732_c), EC 4.2.1.17, 4.2.1.74
   (S)-3-Hydroxytetradecanoyl-CoA <-> H2O + (2E)-Tetradecenoyl-CoA  (cytosol)
   Genes: dex:HWD60_13890 or kok:KONIH1_01305 or kok:KONIH1_20865 or kll:BJF97_13660

22. 3-Hydroxyacyl-Coa Dehydrogenase (C16:0) (rxn34739_c), EC 1.1.1.211, 1.1.1.35
   NADH + H+ + 3-Oxopalmitoyl-CoA <-> NAD + (S)-3-Hydroxyhexadecanoyl-CoA  (cytosol)
   Genes: kok:KONIH1_01305 or kok:KONIH1_20865

23. Enoyl-Coa Hydratase (C16:0) (rxn34733_c), EC 4.2.1.17, 4.2.1.74
   (S)-3-Hydroxyhexadecanoyl-CoA <-> H2O + (2E)-Hexadecenoyl-CoA  (cytosol)
   Genes: dex:HWD60_13890 or kok:KONIH1_01305 or kok:KONIH1_20865 or kll:BJF97_13660

24. Hexadecanoyl-Coa:Nadp+ Trans-2-Oxidoreductase; (rxn33082_c), EC 1.3.1.38, 1.3.1.8
   NADPH + H+ + (2E)-Hexadecenoyl-CoA <-> NADP + Palmitoyl-CoA  (cytosol)
   Genes: lab:LA76x_3791

25. (S)-Hydroxydecanoyl-CoA:NAD+ oxidoreductase (rxn03244_c), EC 1.1.1.211, 1.1.1.35
   (S)-Hydroxydecanoyl-CoA + NAD <-> NADH + H+ + 3-Oxodecanoyl-CoA  (cytosol)